One subsystem of modelPP_Glucoseoxidase (edkerk/pcSecYeastSpecies), a genome-scale metabolic model of Komagataella phaffii GS115: 6212 reactions and 186 genes (part 20 of 31).
The model file names no subsystems; reactions are grouped by the subsystem or pathway that their identifiers have in BiGG, VMH, KEGG or MetaCyc, so a group may be only a fragment of its pathway.

- H2O [cytoplasm] + GTP [cytoplasm] + PAS_chr3_0579_M8_COP_coated [cytoplasm] -> H+ [cytoplasm] + Phosphate [cytoplasm] + GDP [cytoplasm] + PAS_chr3_0579_M8 [Golgi]. PAS_chr3_0579_M8_COPII_common_ERGLA_Ypt1p_Uso1p_Bet3p_Bet5p_Trs20p_Trs23p_Trs31p_Trs33p COPII fusion, no gene assigned.
- PAS_chr3_0579_M8_GNG_G4_mature [Golgi] -> PAS_chr3_0579_folding [mitochondrion]. PAS chr3 0579 M8 GNG G4 mature transportFromGolgiToOthercompartment, no gene assigned.
- PAS_chr3_0579_folding [mitochondrion] -> G3PDm_no_1_fwd_complex [cytoplasm]. G3PDm_no_1_fwd_complex_formation, no gene assigned.
- PAS_chr3_0585_peptide [cytoplasm] -> PAS_chr3_0585_peptide [mitochondrion]. Importing PAS_chr3_0585 into m, no gene assigned.
- PAS_chr3_0585_subunit [mitochondrion] -> PAS_chr3_0585_subunit [cytoplasm]. export PAS_chr3_0585 subunit from m, no gene assigned.
- 10 H2O [cytoplasm] + 10 ATP [cytoplasm] + PAS_chr3_0597_translocate_3 [cytoplasm] -> 10 H+ [cytoplasm] + 10 Phosphate [cytoplasm] + 10 ADP [cytoplasm] + PAS_chr3_0597 [endoplasmic reticulum]. PAS_chr3_0597_Post_translation_PSTA_sec_BIP_NEFS_complex, no gene assigned.
- H2O [cytoplasm] + PAS_chr3_0597_translocate_3 [cytoplasm] -> PAS_chr3_0597 [endoplasmic reticulum] + PAS_chr3_0597_sp [endoplasmic reticulum]. PAS_chr3_0597_Signal peptidase, no gene assigned.
- PAS_chr3_0597_sp [endoplasmic reticulum] -> PAS_chr3_0597_sp [cytoplasm]. PAS_chr3_0597_export sp to cytosol, no gene assigned.
- 8 Ubiquitin_for_Transfer [cytoplasm] + PAS_chr3_0597_misf_G5 [endoplasmic reticulum] -> 8 Ubiquitin [cytoplasm] + PAS_chr3_0597_misf_G6 [cytoplasm]. PAS_chr3_0597_ERADM_sec_Sbh1p_Sss1p_Ssh1p_Cdc48p_Ubx2p_Ufd1p_Npl4p_complex, no gene assigned.
- PAS_chr3_0597_COP_coated [endoplasmic reticulum] -> PAS_chr3_0597_COP_coated [cytoplasm]. PAS_chr3_0597_COPII_common_ERGLA_Sec12p_Sar1p_Sec23p_Sec24p_Erv29p COPII formation, no gene assigned.
- H2O [cytoplasm] + GTP [cytoplasm] + PAS_chr3_0597_COP_coated [cytoplasm] -> H+ [cytoplasm] + Phosphate [cytoplasm] + GDP [cytoplasm] + PAS_chr3_0597 [Golgi]. PAS_chr3_0597_COPII_common_ERGLA_Ypt1p_Uso1p_bug1p_Bet3p_Bet5p_Trs20p_Trs23p_Trs31p_Trs33p COPII fusion, no gene assigned.
- 2 H2O [cytoplasm] + 2 GTP [cytoplasm] + PAS_chr3_0597_mature [Golgi] -> 2 H+ [cytoplasm] + 2 Phosphate [cytoplasm] + 2 GDP [cytoplasm] + PAS_chr3_0597_mature_COPI_G1 [cytoplasm]. PAS chr3 0597 mature GLER COPI formation Arf1p Gea2p Rer1p Erd2p Cop1p Sec26p Sec27p Sec21p Ret2p Sec28p Ret3p, no gene assigned.
- PAS_chr3_0597_mature_COPI_G1 [cytoplasm] -> PAS_chr3_0597_mature [endoplasmic reticulum]. PAS chr3 0597 mature GLER COPI uncoating and fission Rer1p Ret2p Cop1p Sec27p Sec21p Bet1p, no gene assigned.
- PAS_chr3_0597_mature [endoplasmic reticulum] -> PAS_chr3_0597_folding [endoplasmic reticulum membrane]. PAS_chr3_0597_mature_GLER3_final demand, no gene assigned.
- PAS_chr3_0597_folding [endoplasmic reticulum membrane] -> SBPP3er_no_1_fwd_complex [cytoplasm]. SBPP3er_no_1_fwd_complex_formation, no gene assigned.
- PAS_chr3_0597_folding [endoplasmic reticulum membrane] -> SBPP2er_no_1_fwd_complex [cytoplasm]. SBPP2er_no_1_fwd_complex_formation, no gene assigned.
- PAS_chr3_0597_folding [endoplasmic reticulum membrane] -> SBPP1er_no_1_fwd_complex [cytoplasm]. SBPP1er_no_1_fwd_complex_formation, no gene assigned.
- 8 H2O [cytoplasm] + 8 ATP [cytoplasm] + PAS_chr3_0602_translocate_3 [cytoplasm] -> 8 H+ [cytoplasm] + 8 Phosphate [cytoplasm] + 8 ADP [cytoplasm] + PAS_chr3_0602 [endoplasmic reticulum]. PAS_chr3_0602_Post_translation_PSTA_sec_BIP_NEFS_complex, no gene assigned.
- H2O [cytoplasm] + PAS_chr3_0602_translocate_3 [cytoplasm] -> PAS_chr3_0602 [endoplasmic reticulum] + PAS_chr3_0602_sp [endoplasmic reticulum]. PAS_chr3_0602_Signal peptidase, no gene assigned.
- PAS_chr3_0602_sp [endoplasmic reticulum] -> PAS_chr3_0602_sp [cytoplasm]. PAS_chr3_0602_export sp to cytosol, no gene assigned.
- 8 Ubiquitin_for_Transfer [cytoplasm] + PAS_chr3_0602_misf_G5 [endoplasmic reticulum] -> 8 Ubiquitin [cytoplasm] + PAS_chr3_0602_misf_G6 [cytoplasm]. PAS_chr3_0602_ERADM_sec_Sbh1p_Sss1p_Ssh1p_Cdc48p_Ubx2p_Ufd1p_Npl4p_complex, no gene assigned.
- PAS_chr3_0602_COP_coated [endoplasmic reticulum] -> PAS_chr3_0602_COP_coated [cytoplasm]. PAS_chr3_0602_COPII_common_ERGLA_Sec12p_Sar1p_Sec23p_Sec24p_Erv29p COPII formation, no gene assigned.
- H2O [cytoplasm] + GTP [cytoplasm] + PAS_chr3_0602_COP_coated [cytoplasm] -> H+ [cytoplasm] + Phosphate [cytoplasm] + GDP [cytoplasm] + PAS_chr3_0602 [Golgi]. PAS_chr3_0602_COPII_common_ERGLA_Ypt1p_Uso1p_bug1p_Bet3p_Bet5p_Trs20p_Trs23p_Trs31p_Trs33p COPII fusion, no gene assigned.
- 2 H2O [cytoplasm] + 2 GTP [cytoplasm] + PAS_chr3_0602_mature [Golgi] -> 2 H+ [cytoplasm] + 2 Phosphate [cytoplasm] + 2 GDP [cytoplasm] + PAS_chr3_0602_mature_COPI_G1 [cytoplasm]. PAS chr3 0602 mature GLER COPI formation Arf1p Gea2p Rer1p Erd2p Cop1p Sec26p Sec27p Sec21p Ret2p Sec28p Ret3p, no gene assigned.
- PAS_chr3_0602_mature_COPI_G1 [cytoplasm] -> PAS_chr3_0602_mature [endoplasmic reticulum]. PAS chr3 0602 mature GLER COPI uncoating and fission Rer1p Ret2p Cop1p Sec27p Sec21p Bet1p, no gene assigned.
- PAS_chr3_0602_mature [endoplasmic reticulum] -> PAS_chr3_0602_folding [endoplasmic reticulum membrane]. PAS_chr3_0602_mature_GLER3_final demand, no gene assigned.
- PAS_chr3_0602_folding [endoplasmic reticulum membrane] -> FAE1_14_no_1_fwd_complex [cytoplasm]. FAE1_14_no_1_fwd_complex_formation, no gene assigned.
- PAS_chr3_0602_folding [endoplasmic reticulum membrane] -> FAE1_16_no_1_fwd_complex [cytoplasm]. FAE1_16_no_1_fwd_complex_formation, no gene assigned.
- PAS_chr3_0602_folding [endoplasmic reticulum membrane] -> FAE1_18_no_1_fwd_complex [cytoplasm]. FAE1_18_no_1_fwd_complex_formation, no gene assigned.
- PAS_chr3_0602_folding [endoplasmic reticulum membrane] -> FAE1_20_no_1_fwd_complex [cytoplasm]. FAE1_20_no_1_fwd_complex_formation, no gene assigned.
- PAS_chr3_0602_folding [endoplasmic reticulum membrane] -> FAE1_22_no_1_fwd_complex [cytoplasm]. FAE1_22_no_1_fwd_complex_formation, no gene assigned.
- PAS_chr3_0602_folding [endoplasmic reticulum membrane] -> FAE1_24_no_1_fwd_complex [cytoplasm]. FAE1_24_no_1_fwd_complex_formation, no gene assigned.
- PAS_chr3_0615_peptide [cytoplasm] -> PAS_chr3_0615_peptide [mitochondrion]. Importing PAS_chr3_0615 into m, no gene assigned.
- PAS_chr3_0615_subunit [mitochondrion] -> PAS_chr3_0615_subunit [cytoplasm]. export PAS_chr3_0615 subunit from m, no gene assigned.
- PAS_chr3_0619_peptide [cytoplasm] -> PAS_chr3_0619_peptide [mitochondrion]. Importing PAS_chr3_0619 into m, no gene assigned.
- PAS_chr3_0619_subunit [mitochondrion] -> PAS_chr3_0619_subunit [cytoplasm]. export PAS_chr3_0619 subunit from m, no gene assigned.
- 9 H2O [cytoplasm] + 9 ATP [cytoplasm] + PAS_chr3_0620_translocate_3 [cytoplasm] -> 9 H+ [cytoplasm] + 9 Phosphate [cytoplasm] + 9 ADP [cytoplasm] + PAS_chr3_0620 [endoplasmic reticulum]. PAS_chr3_0620_Post_translation_PSTA_sec_BIP_NEFS_complex, no gene assigned.
- H2O [cytoplasm] + PAS_chr3_0620_translocate_3 [cytoplasm] -> PAS_chr3_0620 [endoplasmic reticulum] + PAS_chr3_0620_sp [endoplasmic reticulum]. PAS_chr3_0620_Signal peptidase, no gene assigned.
- PAS_chr3_0620_sp [endoplasmic reticulum] -> PAS_chr3_0620_sp [cytoplasm]. PAS_chr3_0620_export sp to cytosol, no gene assigned.
- 8 Ubiquitin_for_Transfer [cytoplasm] + PAS_chr3_0620_misf_G5 [endoplasmic reticulum] -> 8 Ubiquitin [cytoplasm] + PAS_chr3_0620_misf_G6 [cytoplasm]. PAS_chr3_0620_ERADM_sec_Sbh1p_Sss1p_Ssh1p_Cdc48p_Ubx2p_Ufd1p_Npl4p_complex, no gene assigned.
- PAS_chr3_0620_COP_coated [endoplasmic reticulum] -> PAS_chr3_0620_COP_coated [cytoplasm]. PAS_chr3_0620_COPII_common_ERGLA_Sec12p_Sar1p_Sec23p_Sec24p_Erv29p COPII formation, no gene assigned.
- H2O [cytoplasm] + GTP [cytoplasm] + PAS_chr3_0620_COP_coated [cytoplasm] -> H+ [cytoplasm] + Phosphate [cytoplasm] + GDP [cytoplasm] + PAS_chr3_0620 [Golgi]. PAS_chr3_0620_COPII_common_ERGLA_Ypt1p_Uso1p_bug1p_Bet3p_Bet5p_Trs20p_Trs23p_Trs31p_Trs33p COPII fusion, no gene assigned.
- 2 H2O [cytoplasm] + 2 GTP [cytoplasm] + PAS_chr3_0620_mature [Golgi] -> 2 H+ [cytoplasm] + 2 Phosphate [cytoplasm] + 2 GDP [cytoplasm] + PAS_chr3_0620_mature_COPI_G1 [cytoplasm]. PAS chr3 0620 mature GLER COPI formation Arf1p Gea2p Rer1p Erd2p Cop1p Sec26p Sec27p Sec21p Ret2p Sec28p Ret3p, no gene assigned.
- PAS_chr3_0620_mature_COPI_G1 [cytoplasm] -> PAS_chr3_0620_mature [endoplasmic reticulum]. PAS chr3 0620 mature GLER COPI uncoating and fission Rer1p Ret2p Cop1p Sec27p Sec21p Bet1p, no gene assigned.
- PAS_chr3_0620_mature [endoplasmic reticulum] -> PAS_chr3_0620_folding [endoplasmic reticulum membrane]. PAS_chr3_0620_mature_GLER3_final demand, no gene assigned.
- PAS_chr3_0620_folding [endoplasmic reticulum membrane] -> BMTer_no_3_fwd_complex [cytoplasm]. BMTer_no_3_fwd_complex_formation, no gene assigned.
- PAS_chr3_0620_folding [endoplasmic reticulum membrane] -> GPIMTer_no_3_fwd_complex [cytoplasm]. GPIMTer_no_3_fwd_complex_formation, no gene assigned.
- PAS_chr3_0620_folding [endoplasmic reticulum membrane] -> H5MTer_no_3_fwd_complex [cytoplasm]. H5MTer_no_3_fwd_complex_formation, no gene assigned.
- PAS_chr3_0620_folding [endoplasmic reticulum membrane] -> H6MTer_no_3_fwd_complex [cytoplasm]. H6MTer_no_3_fwd_complex_formation, no gene assigned.
- PAS_chr3_0620_folding [endoplasmic reticulum membrane] -> H6MTer_no_3_rvs_complex [cytoplasm]. H6MTer_no_3_rvs_complex_formation, no gene assigned.
- PAS_chr3_0623_peptide [cytoplasm] -> PAS_chr3_0623_peptide [mitochondrion]. Importing PAS_chr3_0623 into m, no gene assigned.
- PAS_chr3_0623_subunit [mitochondrion] -> PAS_chr3_0623_subunit [cytoplasm]. export PAS_chr3_0623 subunit from m, no gene assigned.
- PAS_chr3_0631_peptide [cytoplasm] -> PAS_chr3_0631_peptide [mitochondrion]. Importing PAS_chr3_0631 into m, no gene assigned.
- PAS_chr3_0631_subunit [mitochondrion] -> PAS_chr3_0631_subunit [cytoplasm]. export PAS_chr3_0631 subunit from m, no gene assigned.
- PAS_chr3_0647_peptide [cytoplasm] -> PAS_chr3_0647_peptide [mitochondrion]. Importing PAS_chr3_0647 into m, no gene assigned.
- PAS_chr3_0647_subunit [mitochondrion] -> PAS_chr3_0647_subunit [cytoplasm]. export PAS_chr3_0647 subunit from m, no gene assigned.
- 13 H2O [cytoplasm] + 13 ATP [cytoplasm] + PAS_chr3_0649_translocate_3 [cytoplasm] -> 13 H+ [cytoplasm] + 13 Phosphate [cytoplasm] + 13 ADP [cytoplasm] + PAS_chr3_0649 [endoplasmic reticulum]. PAS_chr3_0649_Post_translation_PSTA_sec_BIP_NEFS_complex, no gene assigned.
- H2O [cytoplasm] + PAS_chr3_0649_translocate_3 [cytoplasm] -> PAS_chr3_0649 [endoplasmic reticulum] + PAS_chr3_0649_sp [endoplasmic reticulum]. PAS_chr3_0649_Signal peptidase, no gene assigned.
- PAS_chr3_0649_sp [endoplasmic reticulum] -> PAS_chr3_0649_sp [cytoplasm]. PAS_chr3_0649_export sp to cytosol, no gene assigned.
- 8 Ubiquitin_for_Transfer [cytoplasm] + PAS_chr3_0649_M9_misf_G5 [endoplasmic reticulum] -> 8 Ubiquitin [cytoplasm] + PAS_chr3_0649_M9_misf_G6 [cytoplasm]. PAS_chr3_0649_M9_Survaliancecplx formation of misfoled protein_Yos9p_Hrd1p_Hrd3p, no gene assigned.
- PAS_chr3_0649_M9_misf_G6 [cytoplasm] -> 2 N-Acetyl-D-glucosamine 1-phosphate [cytoplasm] + 7 D-Mannose [endoplasmic reticulum] + PAS_chr3_0649_misfolding [cytoplasm]. PAS chr3 0649 M9 ERAD sec Dsk2p Rad23p Png1p Uba1p complex, no gene assigned.
- PAS_chr3_0649_M8_COP_coated [endoplasmic reticulum] -> PAS_chr3_0649_M8_COP_coated [cytoplasm]. PAS_chr3_0649_M8_COPII_common_ERGLA_Sec12p_Sar1p_Sec23p_Sec24p_Erv29p COPII formation, no gene assigned.
- H2O [cytoplasm] + GTP [cytoplasm] + PAS_chr3_0649_M8_COP_coated [cytoplasm] -> H+ [cytoplasm] + Phosphate [cytoplasm] + GDP [cytoplasm] + PAS_chr3_0649_M8 [Golgi]. PAS_chr3_0649_M8_COPII_common_ERGLA_Ypt1p_Uso1p_bug1p_Bet3p_Bet5p_Trs20p_Trs23p_Trs31p_Trs33p COPII fusion, no gene assigned.
- H2O [cytoplasm] + GTP [cytoplasm] + PAS_chr3_0649_M8_GNG_G4_mature [Golgi] -> H+ [cytoplasm] + Phosphate [cytoplasm] + GDP [cytoplasm] + PAS_chr3_0649_folding [cell envelope]. PAS chr3 0649 M8 GNG G4 mature LDSV Arf1p Sec3p Sec5p Sec6p Sec8p Sec10p Sec15p Exo70p Exo84p Sec4p Chc1p Clc1p, no gene assigned.
- PAS_chr3_0649_folding [cell envelope] -> THMt2_no_1_fwd_complex [cytoplasm]. THMt2_no_1_fwd_complex_formation, no gene assigned.
- PAS_chr3_0651_peptide [cytoplasm] -> PAS_chr3_0651_peptide [nucleus]. Importing PAS_chr3_0651 into n, no gene assigned.
- PAS_chr3_0651_subunit [nucleus] -> PAS_chr3_0651_subunit [cytoplasm]. export PAS_chr3_0651 subunit from n, no gene assigned.
- PAS_chr3_0659_peptide [cytoplasm] -> PAS_chr3_0659_peptide [mitochondrion]. Importing PAS_chr3_0659 into m, no gene assigned.
- PAS_chr3_0659_subunit [mitochondrion] -> PAS_chr3_0659_subunit [cytoplasm]. export PAS_chr3_0659 subunit from m, no gene assigned.
- 13 H2O [cytoplasm] + 13 ATP [cytoplasm] + PAS_chr3_0674_translocate_3 [cytoplasm] -> 13 H+ [cytoplasm] + 13 Phosphate [cytoplasm] + 13 ADP [cytoplasm] + PAS_chr3_0674 [endoplasmic reticulum]. PAS_chr3_0674_Post_translation_PSTA_sec_BIP_NEFS_complex, no gene assigned.
- H2O [cytoplasm] + PAS_chr3_0674_translocate_3 [cytoplasm] -> PAS_chr3_0674 [endoplasmic reticulum] + PAS_chr3_0674_sp [endoplasmic reticulum]. PAS_chr3_0674_Signal peptidase, no gene assigned.
- PAS_chr3_0674_sp [endoplasmic reticulum] -> PAS_chr3_0674_sp [cytoplasm]. PAS_chr3_0674_export sp to cytosol, no gene assigned.
- 8 Ubiquitin_for_Transfer [cytoplasm] + PAS_chr3_0674_M9_misf_G5 [endoplasmic reticulum] -> 8 Ubiquitin [cytoplasm] + PAS_chr3_0674_M9_misf_G6 [cytoplasm]. PAS_chr3_0674_M9_Survaliancecplx formation of misfoled protein_Yos9p_Hrd1p_Hrd3p, no gene assigned.
- PAS_chr3_0674_M9_misf_G6 [cytoplasm] -> 4 N-Acetyl-D-glucosamine 1-phosphate [cytoplasm] + 14 D-Mannose [endoplasmic reticulum] + PAS_chr3_0674_misfolding [cytoplasm]. PAS chr3 0674 M9 ERAD sec Dsk2p Rad23p Png1p Uba1p complex, no gene assigned.
- PAS_chr3_0674_M8_COP_coated [endoplasmic reticulum] -> PAS_chr3_0674_M8_COP_coated [cytoplasm]. PAS_chr3_0674_M8_COPII_common_ERGLA_Sec12p_Sar1p_Sec23p_Sec24p_Erv29p COPII formation, no gene assigned.
- H2O [cytoplasm] + GTP [cytoplasm] + PAS_chr3_0674_M8_COP_coated [cytoplasm] -> H+ [cytoplasm] + Phosphate [cytoplasm] + GDP [cytoplasm] + PAS_chr3_0674_M8 [Golgi]. PAS_chr3_0674_M8_COPII_common_ERGLA_Ypt1p_Uso1p_bug1p_Bet3p_Bet5p_Trs20p_Trs23p_Trs31p_Trs33p COPII fusion, no gene assigned.
- PAS_chr3_0674_M8_GNG_G4_mature [Golgi] -> PAS_chr3_0674_folding [mitochondrion]. PAS chr3 0674 M8 GNG G4 mature transportFromGolgiToOthercompartment, no gene assigned.
- PAS_chr3_0674_folding [mitochondrion] -> L_LACDm_no_1_fwd_complex [cytoplasm]. L_LACDm_no_1_fwd_complex_formation, no gene assigned.
- PAS_chr3_0674_folding [mitochondrion] -> D_LACDm_no_1_fwd_complex [cytoplasm]. D_LACDm_no_1_fwd_complex_formation, no gene assigned.
- PAS_chr3_0674_folding [mitochondrion] -> D_LACDcm_no_5_fwd_complex [cytoplasm]. D_LACDcm_no_5_fwd_complex_formation, no gene assigned.
- PAS_chr3_0703_peptide [cytoplasm] -> PAS_chr3_0703_peptide [mitochondrion]. Importing PAS_chr3_0703 into m, no gene assigned.
- PAS_chr3_0703_subunit [mitochondrion] -> PAS_chr3_0703_subunit [cytoplasm]. export PAS_chr3_0703 subunit from m, no gene assigned.
- PAS_chr3_0707_peptide [cytoplasm] -> PAS_chr3_0707_peptide [nucleus]. Importing PAS_chr3_0707 into n, no gene assigned.
- PAS_chr3_0707_subunit [nucleus] -> PAS_chr3_0707_subunit [cytoplasm]. export PAS_chr3_0707 subunit from n, no gene assigned.
- 14 H2O [cytoplasm] + 14 ATP [cytoplasm] + PAS_chr3_0733_translocate_3 [cytoplasm] -> 14 H+ [cytoplasm] + 14 Phosphate [cytoplasm] + 14 ADP [cytoplasm] + PAS_chr3_0733 [endoplasmic reticulum]. PAS_chr3_0733_Post_translation_PSTA_sec_BIP_NEFS_complex, no gene assigned.
- H2O [cytoplasm] + PAS_chr3_0733_translocate_3 [cytoplasm] -> PAS_chr3_0733 [endoplasmic reticulum] + PAS_chr3_0733_sp [endoplasmic reticulum]. PAS_chr3_0733_Signal peptidase, no gene assigned.
- PAS_chr3_0733_sp [endoplasmic reticulum] -> PAS_chr3_0733_sp [cytoplasm]. PAS_chr3_0733_export sp to cytosol, no gene assigned.
- 8 Ubiquitin_for_Transfer [cytoplasm] + PAS_chr3_0733_OG_M1_M9_misf_G5 [endoplasmic reticulum] -> 8 Ubiquitin [cytoplasm] + PAS_chr3_0733_OG_M1_M9_misf_G6 [cytoplasm]. PAS chr3 0733 OG M1 M9 ERADM sec Sbh1p Sss1p Ssh1p Cdc48p Ubx2p Ufd1p Npl4p complex, no gene assigned.
- PAS_chr3_0733_OG_M1_M9_misf_G6 [cytoplasm] -> 4 N-Acetyl-D-glucosamine 1-phosphate [cytoplasm] + 15 D-Mannose [endoplasmic reticulum] + PAS_chr3_0733_misfolding [cytoplasm]. PAS chr3 0733 OG M1 M9 ERAD sec Dsk2p Rad23p Png1p Uba1p complex, no gene assigned.
- PAS_chr3_0733_OG_M1_M8_COP_coated [endoplasmic reticulum] -> PAS_chr3_0733_OG_M1_M8_COP_coated [cytoplasm]. PAS_chr3_0733_OG_M1_M8_COPII_common_ERGLA_Sec12p_Sar1p_Sec23p_Sec24p_Erv29p COPII formation, no gene assigned.
- H2O [cytoplasm] + GTP [cytoplasm] + PAS_chr3_0733_OG_M1_M8_COP_coated [cytoplasm] -> H+ [cytoplasm] + Phosphate [cytoplasm] + GDP [cytoplasm] + PAS_chr3_0733_OG_M1_M8 [Golgi]. PAS_chr3_0733_OG_M1_M8_COPII_common_ERGLA_Ypt1p_Uso1p_bug1p_Bet3p_Bet5p_Trs20p_Trs23p_Trs31p_Trs33p COPII fusion, no gene assigned.
- 2 H2O [cytoplasm] + 2 GTP [cytoplasm] + PAS_chr3_0733_OG_M1_M8_GNG_G4_GOG_G1_mature [Golgi] -> 2 H+ [cytoplasm] + 2 Phosphate [cytoplasm] + 2 GDP [cytoplasm] + PAS_chr3_0733_OG_M1_M8_GNG_G4_GOG_G1_mature_COPI_G1 [cytoplasm]. PAS chr3 0733 OG M1 M8 GNG G4 GOG G1 mature GLER COPI formation Arf1p Gea2p Rer1p Erd2p Cop1p Sec26p Sec27p Sec21p Ret2p Sec28p Ret3p, no gene assigned.
- PAS_chr3_0733_OG_M1_M8_GNG_G4_GOG_G1_mature_COPI_G1 [cytoplasm] -> PAS_chr3_0733_mature [endoplasmic reticulum]. PAS chr3 0733 OG M1 M8 GNG G4 GOG G1 mature GLER COPI uncoating and fission Rer1p Ret2p Cop1p Sec27p Sec21p Bet1p, no gene assigned.
- PAS_chr3_0733_mature [endoplasmic reticulum] -> PAS_chr3_0733_folding [endoplasmic reticulum membrane]. PAS_chr3_0733_OG_M1_M8_GNG_G4_GOG_G1_mature_GLER3_final demand, no gene assigned.
- PAS_FragB_0040_folding [endoplasmic reticulum] + PAS_chr3_0733_folding [endoplasmic reticulum membrane] -> SERPT_no_1_fwd_complex [cytoplasm]. SERPT_no_1_fwd_complex_formation, no gene assigned.
- 11 H2O [cytoplasm] + 11 ATP [cytoplasm] + PAS_chr3_0735_translocate_3 [cytoplasm] -> 11 H+ [cytoplasm] + 11 Phosphate [cytoplasm] + 11 ADP [cytoplasm] + PAS_chr3_0735 [endoplasmic reticulum]. PAS_chr3_0735_Post_translation_PSTA_sec_BIP_NEFS_complex, no gene assigned.
- H2O [cytoplasm] + PAS_chr3_0735_translocate_3 [cytoplasm] -> PAS_chr3_0735 [endoplasmic reticulum] + PAS_chr3_0735_sp [endoplasmic reticulum]. PAS_chr3_0735_Signal peptidase, no gene assigned.
- PAS_chr3_0735_sp [endoplasmic reticulum] -> PAS_chr3_0735_sp [cytoplasm]. PAS_chr3_0735_export sp to cytosol, no gene assigned.
- 8 Ubiquitin_for_Transfer [cytoplasm] + PAS_chr3_0735_misf_G5 [endoplasmic reticulum] -> 8 Ubiquitin [cytoplasm] + PAS_chr3_0735_misf_G6 [cytoplasm]. PAS_chr3_0735_ERADM_sec_Sbh1p_Sss1p_Ssh1p_Cdc48p_Ubx2p_Ufd1p_Npl4p_complex, no gene assigned.
- PAS_chr3_0735_COP_coated [endoplasmic reticulum] -> PAS_chr3_0735_COP_coated [cytoplasm]. PAS_chr3_0735_COPII_common_ERGLA_Sec12p_Sar1p_Sec23p_Sec24p_Erv29p COPII formation, no gene assigned.
- H2O [cytoplasm] + GTP [cytoplasm] + PAS_chr3_0735_COP_coated [cytoplasm] -> H+ [cytoplasm] + Phosphate [cytoplasm] + GDP [cytoplasm] + PAS_chr3_0735 [Golgi]. PAS_chr3_0735_COPII_common_ERGLA_Ypt1p_Uso1p_bug1p_Bet3p_Bet5p_Trs20p_Trs23p_Trs31p_Trs33p COPII fusion, no gene assigned.
- 2 H2O [cytoplasm] + 2 GTP [cytoplasm] + PAS_chr3_0735_mature [Golgi] -> 2 H+ [cytoplasm] + 2 Phosphate [cytoplasm] + 2 GDP [cytoplasm] + PAS_chr3_0735_mature_COPI_G1 [cytoplasm]. PAS chr3 0735 mature GLER COPI formation Arf1p Gea2p Rer1p Erd2p Cop1p Sec26p Sec27p Sec21p Ret2p Sec28p Ret3p, no gene assigned.
- PAS_chr3_0735_mature_COPI_G1 [cytoplasm] -> PAS_chr3_0735_mature [endoplasmic reticulum]. PAS chr3 0735 mature GLER COPI uncoating and fission Rer1p Ret2p Cop1p Sec27p Sec21p Bet1p, no gene assigned.
- PAS_chr3_0735_mature [endoplasmic reticulum] -> PAS_chr3_0735_folding [endoplasmic reticulum membrane]. PAS_chr3_0735_mature_GLER3_final demand, no gene assigned.
- PAS_chr3_0735_folding [endoplasmic reticulum membrane] -> mip2cs424_pp_no_1_fwd_complex [cytoplasm]. mip2cs424_pp_no_1_fwd_complex_formation, no gene assigned.
- PAS_chr3_0735_folding [endoplasmic reticulum membrane] -> mip2cs426_pp_no_1_fwd_complex [cytoplasm]. mip2cs426_pp_no_1_fwd_complex_formation, no gene assigned.
- PAS_chr3_0735_folding [endoplasmic reticulum membrane] -> MIP2CS124_PP_no_1_fwd_complex [cytoplasm]. MIP2CS124_PP_no_1_fwd_complex_formation, no gene assigned.
- PAS_chr3_0735_folding [endoplasmic reticulum membrane] -> MIP2CS126_PP_no_1_fwd_complex [cytoplasm]. MIP2CS126_PP_no_1_fwd_complex_formation, no gene assigned.
- PAS_chr3_0735_folding [endoplasmic reticulum membrane] -> MIP2CS224_PP_no_1_fwd_complex [cytoplasm]. MIP2CS224_PP_no_1_fwd_complex_formation, no gene assigned.
- PAS_chr3_0735_folding [endoplasmic reticulum membrane] -> MIP2CS226_PP_no_1_fwd_complex [cytoplasm]. MIP2CS226_PP_no_1_fwd_complex_formation, no gene assigned.
- PAS_chr3_0735_folding [endoplasmic reticulum membrane] -> MIP2CS324_PP_no_1_fwd_complex [cytoplasm]. MIP2CS324_PP_no_1_fwd_complex_formation, no gene assigned.
- PAS_chr3_0735_folding [endoplasmic reticulum membrane] -> MIP2CS326_PP_no_1_fwd_complex [cytoplasm]. MIP2CS326_PP_no_1_fwd_complex_formation, no gene assigned.
- H2O [cytoplasm] + PAS_chr3_0741_translocate_3 [cytoplasm] -> PAS_chr3_0741 [endoplasmic reticulum] + PAS_chr3_0741_sp [endoplasmic reticulum]. PAS_chr3_0741 Signal peptidase, no gene assigned.
- PAS_chr3_0741_sp [endoplasmic reticulum] -> PAS_chr3_0741_sp [cytoplasm]. PAS_chr3_0741_export sp to cytosol, no gene assigned.
- 8 Ubiquitin_for_Transfer [cytoplasm] + PAS_chr3_0741_M9_misf_G5 [endoplasmic reticulum] -> 8 Ubiquitin [cytoplasm] + PAS_chr3_0741_M9_misf_G6 [cytoplasm]. PAS chr3 0741 M9 ERADM sec Sbh1p Sss1p Ssh1p Cdc48p Ubx2p Ufd1p Npl4p complex, no gene assigned.
- PAS_chr3_0741_M9_misf_G6 [cytoplasm] -> 6 N-Acetyl-D-glucosamine 1-phosphate [cytoplasm] + 21 D-Mannose [endoplasmic reticulum] + PAS_chr3_0741_misfolding [cytoplasm]. PAS chr3 0741 M9 ERAD sec Dsk2p Rad23p Png1p Uba1p complex, no gene assigned.
- PAS_chr3_0741_M8_COP_coated [endoplasmic reticulum] -> PAS_chr3_0741_M8_COP_coated [cytoplasm]. PAS_chr3_0741_M8_COPII_common_ERGLA_Sec12p_Sar1p_Sec23p_Sec24p_Erv29p COPII formation, no gene assigned.
- H2O [cytoplasm] + GTP [cytoplasm] + PAS_chr3_0741_M8_COP_coated [cytoplasm] -> H+ [cytoplasm] + Phosphate [cytoplasm] + GDP [cytoplasm] + PAS_chr3_0741_M8 [Golgi]. PAS_chr3_0741_M8_COPII_common_ERGLA_Ypt1p_Uso1p_bug1p_Bet3p_Bet5p_Trs20p_Trs23p_Trs31p_Trs33p COPII fusion, no gene assigned.
- 2 H2O [cytoplasm] + 2 GTP [cytoplasm] + PAS_chr3_0741_M8_GNG_G4_mature [Golgi] -> 2 H+ [cytoplasm] + 2 Phosphate [cytoplasm] + 2 GDP [cytoplasm] + PAS_chr3_0741_M8_GNG_G4_mature_COPI_G1 [cytoplasm]. PAS chr3 0741 M8 GNG G4 mature GLER COPI formation Arf1p Gea2p Rer1p Erd2p Cop1p Sec26p Sec27p Sec21p Ret2p Sec28p Ret3p, no gene assigned.
- PAS_chr3_0741_M8_GNG_G4_mature_COPI_G1 [cytoplasm] -> PAS_chr3_0741_mature [endoplasmic reticulum]. PAS chr3 0741 M8 GNG G4 mature GLER COPI uncoating and fission Rer1p Ret2p Cop1p Sec27p Sec21p Bet1p, no gene assigned.
- PAS_chr3_0741_mature [endoplasmic reticulum] -> PAS_chr3_0741_folding [endoplasmic reticulum membrane]. PAS_chr3_0741_M8_GNG_G4_mature_GLER3_final demand, no gene assigned.
- 2 H2O [cytoplasm] + 2 ATP [cytoplasm] + PAS_chr3_0745_translocate_3 [cytoplasm] -> 2 H+ [cytoplasm] + 2 Phosphate [cytoplasm] + 2 ADP [cytoplasm] + PAS_chr3_0745 [endoplasmic reticulum]. PAS_chr3_0745_Post_translation_PSTA_sec_BIP_NEFS_complex, no gene assigned.
- H2O [cytoplasm] + PAS_chr3_0745_translocate_3 [cytoplasm] -> PAS_chr3_0745 [endoplasmic reticulum] + PAS_chr3_0745_sp [endoplasmic reticulum]. PAS_chr3_0745_Signal peptidase, no gene assigned.
- PAS_chr3_0745_sp [endoplasmic reticulum] -> PAS_chr3_0745_sp [cytoplasm]. PAS_chr3_0745_export sp to cytosol, no gene assigned.
- 8 Ubiquitin_for_Transfer [cytoplasm] + PAS_chr3_0745_DSB_misf_G5 [endoplasmic reticulum] -> 8 Ubiquitin [cytoplasm] + PAS_chr3_0745_DSB_misf_G6 [cytoplasm]. PAS_chr3_0745_DSB_Survaliancecplx formation of misfoled protein_Yos9p_Hrd1p_Hrd3p, no gene assigned.
- PAS_chr3_0745_DSB_COP_coated [endoplasmic reticulum] -> PAS_chr3_0745_DSB_COP_coated [cytoplasm]. PAS_chr3_0745_DSB_COPII_common_ERGLA_Sec12p_Sar1p_Sec23p_Sec24p_Erv29p COPII formation, no gene assigned.
- H2O [cytoplasm] + GTP [cytoplasm] + PAS_chr3_0745_DSB_COP_coated [cytoplasm] -> H+ [cytoplasm] + Phosphate [cytoplasm] + GDP [cytoplasm] + PAS_chr3_0745_DSB [Golgi]. PAS_chr3_0745_DSB_COPII_common_ERGLA_Ypt1p_Uso1p_Bet3p_Bet5p_Trs20p_Trs23p_Trs31p_Trs33p COPII fusion, no gene assigned.
- PAS_chr3_0745_DSB_mature [Golgi] -> PAS_chr3_0745_folding [mitochondrion]. PAS chr3 0745 DSB mature transportFromGolgiToOthercompartment, no gene assigned.
- 8 H2O [cytoplasm] + 8 ATP [cytoplasm] + PAS_chr3_0756_translocate_3 [cytoplasm] -> 8 H+ [cytoplasm] + 8 Phosphate [cytoplasm] + 8 ADP [cytoplasm] + PAS_chr3_0756 [endoplasmic reticulum]. PAS_chr3_0756_Post_translation_PSTA_sec_BIP_NEFS_complex, no gene assigned.
- H2O [cytoplasm] + PAS_chr3_0756_translocate_3 [cytoplasm] -> PAS_chr3_0756 [endoplasmic reticulum] + PAS_chr3_0756_sp [endoplasmic reticulum]. PAS_chr3_0756_Signal peptidase, no gene assigned.
- PAS_chr3_0756_sp [endoplasmic reticulum] -> PAS_chr3_0756_sp [cytoplasm]. PAS_chr3_0756_export sp to cytosol, no gene assigned.
- 8 Ubiquitin_for_Transfer [cytoplasm] + PAS_chr3_0756_M9_misf_G5 [endoplasmic reticulum] -> 8 Ubiquitin [cytoplasm] + PAS_chr3_0756_M9_misf_G6 [cytoplasm]. PAS_chr3_0756_M9_Survaliancecplx formation of misfoled protein_Yos9p_Hrd1p_Hrd3p, no gene assigned.
- PAS_chr3_0756_M9_misf_G6 [cytoplasm] -> 2 N-Acetyl-D-glucosamine 1-phosphate [cytoplasm] + 7 D-Mannose [endoplasmic reticulum] + PAS_chr3_0756_misfolding [cytoplasm]. PAS chr3 0756 M9 ERAD sec Dsk2p Rad23p Png1p Uba1p complex, no gene assigned.
- PAS_chr3_0756_M8_COP_coated [endoplasmic reticulum] -> PAS_chr3_0756_M8_COP_coated [cytoplasm]. PAS_chr3_0756_M8_COPII_common_ERGLA_Sec12p_Sar1p_Sec23p_Sec24p_Erv29p COPII formation, no gene assigned.
- H2O [cytoplasm] + GTP [cytoplasm] + PAS_chr3_0756_M8_COP_coated [cytoplasm] -> H+ [cytoplasm] + Phosphate [cytoplasm] + GDP [cytoplasm] + PAS_chr3_0756_M8 [Golgi]. PAS_chr3_0756_M8_COPII_common_ERGLA_Ypt1p_Uso1p_bug1p_Bet3p_Bet5p_Trs20p_Trs23p_Trs31p_Trs33p COPII fusion, no gene assigned.
- PAS_chr3_0756_M8_GNG_G4_mature [Golgi] -> PAS_chr3_0756_folding [mitochondrion]. PAS chr3 0756 M8 GNG G4 mature transportFromGolgiToOthercompartment, no gene assigned.
- PAS_chr3_0756_folding [mitochondrion] -> THMPPt2m_no_1_fwd_complex [cytoplasm]. THMPPt2m_no_1_fwd_complex_formation, no gene assigned.
- PAS_chr3_0756_folding [mitochondrion] -> 2HETHPPtm_no_1_fwd_complex [cytoplasm]. 2HETHPPtm_no_1_fwd_complex_formation, no gene assigned.
- PAS_chr3_0756_folding [mitochondrion] -> 2HETHPPtm_no_1_rvs_complex [cytoplasm]. 2HETHPPtm_no_1_rvs_complex_formation, no gene assigned.
- 7 H2O [cytoplasm] + 7 ATP [cytoplasm] + PAS_chr3_0763_translocate_3 [cytoplasm] -> 7 H+ [cytoplasm] + 7 Phosphate [cytoplasm] + 7 ADP [cytoplasm] + PAS_chr3_0763 [endoplasmic reticulum]. PAS_chr3_0763_Post_translation_PSTA_sec_BIP_NEFS_complex, no gene assigned.
- H2O [cytoplasm] + PAS_chr3_0763_translocate_3 [cytoplasm] -> PAS_chr3_0763 [endoplasmic reticulum] + PAS_chr3_0763_sp [endoplasmic reticulum]. PAS_chr3_0763_Signal peptidase, no gene assigned.
- PAS_chr3_0763_sp [endoplasmic reticulum] -> PAS_chr3_0763_sp [cytoplasm]. PAS_chr3_0763_export sp to cytosol, no gene assigned.
- 8 Ubiquitin_for_Transfer [cytoplasm] + PAS_chr3_0763_misf_G5 [endoplasmic reticulum] -> 8 Ubiquitin [cytoplasm] + PAS_chr3_0763_misf_G6 [cytoplasm]. PAS_chr3_0763_Survaliancecplx formation of misfoled protein_Yos9p_Hrd1p_Hrd3p, no gene assigned.
- PAS_chr3_0763_COP_coated [endoplasmic reticulum] -> PAS_chr3_0763_COP_coated [cytoplasm]. PAS_chr3_0763_COPII_common_ERGLA_Sec12p_Sar1p_Sec23p_Sec24p_Erv29p COPII formation, no gene assigned.
- H2O [cytoplasm] + GTP [cytoplasm] + PAS_chr3_0763_COP_coated [cytoplasm] -> H+ [cytoplasm] + Phosphate [cytoplasm] + GDP [cytoplasm] + PAS_chr3_0763 [Golgi]. PAS_chr3_0763_COPII_common_ERGLA_Ypt1p_Uso1p_bug1p_Bet3p_Bet5p_Trs20p_Trs23p_Trs31p_Trs33p COPII fusion, no gene assigned.
- H2O [cytoplasm] + GTP [cytoplasm] + PAS_chr3_0763_mature [Golgi] -> H+ [cytoplasm] + Phosphate [cytoplasm] + GDP [cytoplasm] + PAS_chr3_0763_folding [cell envelope]. PAS chr3 0763 mature LDSV Arf1p Sec3p Sec5p Sec6p Sec8p Sec10p Sec15p Exo70p Exo84p Sec4p Chc1p Clc1p, no gene assigned.
- PAS_chr3_0763_folding [cell envelope] -> H2Ot_no_1_fwd_complex [cytoplasm]. H2Ot_no_1_fwd_complex_formation, no gene assigned.
- PAS_chr3_0763_folding [cell envelope] -> H2Ot_no_1_rvs_complex [cytoplasm]. H2Ot_no_1_rvs_complex_formation, no gene assigned.
- PAS_chr3_0765_peptide [cytoplasm] -> PAS_chr3_0765_peptide [nucleus]. Importing PAS_chr3_0765 into n, no gene assigned.
- PAS_chr3_0765_subunit [nucleus] -> PAS_chr3_0765_subunit [cytoplasm]. export PAS_chr3_0765 subunit from n, no gene assigned.
- 8 H2O [cytoplasm] + 8 ATP [cytoplasm] + PAS_chr3_0769_translocate_3 [cytoplasm] -> 8 H+ [cytoplasm] + 8 Phosphate [cytoplasm] + 8 ADP [cytoplasm] + PAS_chr3_0769 [endoplasmic reticulum]. PAS_chr3_0769_Post_translation_PSTA_sec_BIP_NEFS_complex, no gene assigned.
- H2O [cytoplasm] + PAS_chr3_0769_translocate_3 [cytoplasm] -> PAS_chr3_0769 [endoplasmic reticulum] + PAS_chr3_0769_sp [endoplasmic reticulum]. PAS_chr3_0769_Signal peptidase, no gene assigned.
- PAS_chr3_0769_sp [endoplasmic reticulum] -> PAS_chr3_0769_sp [cytoplasm]. PAS_chr3_0769_export sp to cytosol, no gene assigned.
- 8 Ubiquitin_for_Transfer [cytoplasm] + PAS_chr3_0769_OG_M1_M9_misf_G5 [endoplasmic reticulum] -> 8 Ubiquitin [cytoplasm] + PAS_chr3_0769_OG_M1_M9_misf_G6 [cytoplasm]. PAS_chr3_0769_OG_M1_M9_Survaliancecplx formation of misfoled protein_Yos9p_Hrd1p_Hrd3p, no gene assigned.
- PAS_chr3_0769_OG_M1_M9_misf_G6 [cytoplasm] -> 2 N-Acetyl-D-glucosamine 1-phosphate [cytoplasm] + 10 D-Mannose [endoplasmic reticulum] + PAS_chr3_0769_misfolding [cytoplasm]. PAS chr3 0769 OG M1 M9 ERAD sec Dsk2p Rad23p Png1p Uba1p complex, no gene assigned.
- PAS_chr3_0769_OG_M1_M8_COP_coated [endoplasmic reticulum] -> PAS_chr3_0769_OG_M1_M8_COP_coated [cytoplasm]. PAS_chr3_0769_OG_M1_M8_COPII_common_ERGLA_Sec12p_Sar1p_Sec23p_Sec24p_Erv29p COPII formation, no gene assigned.
- H2O [cytoplasm] + GTP [cytoplasm] + PAS_chr3_0769_OG_M1_M8_COP_coated [cytoplasm] -> H+ [cytoplasm] + Phosphate [cytoplasm] + GDP [cytoplasm] + PAS_chr3_0769_OG_M1_M8 [Golgi]. PAS_chr3_0769_OG_M1_M8_COPII_common_ERGLA_Ypt1p_Uso1p_Bet3p_Bet5p_Trs20p_Trs23p_Trs31p_Trs33p COPII fusion, no gene assigned.
- PAS_chr3_0769_OG_M1_M8_GNG_G4_GOG_G1_mature [Golgi] -> PAS_chr3_0769_folding [mitochondrion]. PAS chr3 0769 OG M1 M8 GNG G4 GOG G1 mature transportFromGolgiToOthercompartment, no gene assigned.
- PAS_chr3_0769_folding [mitochondrion] -> CITtam_no_3_fwd_complex [cytoplasm]. CITtam_no_3_fwd_complex_formation, no gene assigned.
- PAS_chr3_0769_folding [mitochondrion] -> CITtam_no_3_rvs_complex [cytoplasm]. CITtam_no_3_rvs_complex_formation, no gene assigned.
- PAS_chr3_0769_folding [mitochondrion] -> CITtcm_no_2_fwd_complex [cytoplasm]. CITtcm_no_2_fwd_complex_formation, no gene assigned.
- PAS_chr3_0769_folding [mitochondrion] -> CITtcm_no_2_rvs_complex [cytoplasm]. CITtcm_no_2_rvs_complex_formation, no gene assigned.
- PAS_chr3_0799_peptide [cytoplasm] -> PAS_chr3_0799_peptide [mitochondrion]. Importing PAS_chr3_0799 into m, no gene assigned.
- PAS_chr3_0799_subunit [mitochondrion] -> PAS_chr3_0799_subunit [cytoplasm]. export PAS_chr3_0799 subunit from m, no gene assigned.
- PAS_chr3_0808_peptide [cytoplasm] -> PAS_chr3_0808_peptide [mitochondrion]. Importing PAS_chr3_0808 into m, no gene assigned.
- PAS_chr3_0808_subunit [mitochondrion] -> PAS_chr3_0808_subunit [cytoplasm]. export PAS_chr3_0808 subunit from m, no gene assigned.
- PAS_chr3_0819_peptide [cytoplasm] -> PAS_chr3_0819_peptide [mitochondrion]. Importing PAS_chr3_0819 into m, no gene assigned.
- PAS_chr3_0819_subunit [mitochondrion] -> PAS_chr3_0819_subunit [cytoplasm]. export PAS_chr3_0819 subunit from m, no gene assigned.
- 7 H2O [cytoplasm] + 7 ATP [cytoplasm] + PAS_chr3_0821_translocate_3 [cytoplasm] -> 7 H+ [cytoplasm] + 7 Phosphate [cytoplasm] + 7 ADP [cytoplasm] + PAS_chr3_0821 [endoplasmic reticulum]. PAS_chr3_0821_Post_translation_PSTA_sec_BIP_NEFS_complex, no gene assigned.
- H2O [cytoplasm] + PAS_chr3_0821_translocate_3 [cytoplasm] -> PAS_chr3_0821 [endoplasmic reticulum] + PAS_chr3_0821_sp [endoplasmic reticulum]. PAS_chr3_0821_Signal peptidase, no gene assigned.
- PAS_chr3_0821_sp [endoplasmic reticulum] -> PAS_chr3_0821_sp [cytoplasm]. PAS_chr3_0821_export sp to cytosol, no gene assigned.
- 8 Ubiquitin_for_Transfer [cytoplasm] + PAS_chr3_0821_misf_G5 [endoplasmic reticulum] -> 8 Ubiquitin [cytoplasm] + PAS_chr3_0821_misf_G6 [cytoplasm]. PAS_chr3_0821_ERADM_sec_Sbh1p_Sss1p_Ssh1p_Cdc48p_Ubx2p_Ufd1p_Npl4p_complex, no gene assigned.
- PAS_chr3_0821_COP_coated [endoplasmic reticulum] -> PAS_chr3_0821_COP_coated [cytoplasm]. PAS_chr3_0821_COPII_common_ERGLA_Sec12p_Sar1p_Sec23p_Sec24p_Erv29p COPII formation, no gene assigned.
- H2O [cytoplasm] + GTP [cytoplasm] + PAS_chr3_0821_COP_coated [cytoplasm] -> H+ [cytoplasm] + Phosphate [cytoplasm] + GDP [cytoplasm] + PAS_chr3_0821 [Golgi]. PAS_chr3_0821_COPII_common_ERGLA_Ypt1p_Uso1p_bug1p_Bet3p_Bet5p_Trs20p_Trs23p_Trs31p_Trs33p COPII fusion, no gene assigned.
- 2 H2O [cytoplasm] + 2 GTP [cytoplasm] + PAS_chr3_0821_mature [Golgi] -> 2 H+ [cytoplasm] + 2 Phosphate [cytoplasm] + 2 GDP [cytoplasm] + PAS_chr3_0821_mature_COPI_G1 [cytoplasm]. PAS chr3 0821 mature GLER COPI formation Arf1p Gea2p Rer1p Erd2p Cop1p Sec26p Sec27p Sec21p Ret2p Sec28p Ret3p, no gene assigned.
- PAS_chr3_0821_mature_COPI_G1 [cytoplasm] -> PAS_chr3_0821_mature [endoplasmic reticulum]. PAS chr3 0821 mature GLER COPI uncoating and fission Rer1p Ret2p Cop1p Sec27p Sec21p Bet1p, no gene assigned.
- PAS_chr3_0821_mature [endoplasmic reticulum] -> PAS_chr3_0821_folding [endoplasmic reticulum membrane]. PAS_chr3_0821_mature_GLER3_final demand, no gene assigned.
- PAS_chr3_0821_folding [endoplasmic reticulum membrane] -> LCYSTintv_no_1_fwd_complex [cytoplasm]. LCYSTintv_no_1_fwd_complex_formation, no gene assigned.
- 22 H2O [cytoplasm] + 22 ATP [cytoplasm] + PAS_chr3_0822_translocate_3 [cytoplasm] -> 22 H+ [cytoplasm] + 22 Phosphate [cytoplasm] + 22 ADP [cytoplasm] + PAS_chr3_0822 [endoplasmic reticulum]. PAS_chr3_0822_Post_translation_PSTA_sec_BIP_NEFS_complex, no gene assigned.
- H2O [cytoplasm] + PAS_chr3_0822_translocate_3 [cytoplasm] -> PAS_chr3_0822 [endoplasmic reticulum] + PAS_chr3_0822_sp [endoplasmic reticulum]. PAS_chr3_0822_Signal peptidase, no gene assigned.
- PAS_chr3_0822_sp [endoplasmic reticulum] -> PAS_chr3_0822_sp [cytoplasm]. PAS_chr3_0822_export sp to cytosol, no gene assigned.
- 8 Ubiquitin_for_Transfer [cytoplasm] + PAS_chr3_0822_M9_misf_G5 [endoplasmic reticulum] -> 8 Ubiquitin [cytoplasm] + PAS_chr3_0822_M9_misf_G6 [cytoplasm]. PAS_chr3_0822_M9_Survaliancecplx formation of misfoled protein_Yos9p_Hrd1p_Hrd3p, no gene assigned.
- PAS_chr3_0822_M9_misf_G6 [cytoplasm] -> 6 N-Acetyl-D-glucosamine 1-phosphate [cytoplasm] + 21 D-Mannose [endoplasmic reticulum] + PAS_chr3_0822_misfolding [cytoplasm]. PAS chr3 0822 M9 ERAD sec Dsk2p Rad23p Png1p Uba1p complex, no gene assigned.
- PAS_chr3_0822_M8_COP_coated [endoplasmic reticulum] -> PAS_chr3_0822_M8_COP_coated [cytoplasm]. PAS_chr3_0822_M8_COPII_common_ERGLA_Sec12p_Sar1p_Sec23p_Sec24p_Erv29p COPII formation, no gene assigned.
- H2O [cytoplasm] + GTP [cytoplasm] + PAS_chr3_0822_M8_COP_coated [cytoplasm] -> H+ [cytoplasm] + Phosphate [cytoplasm] + GDP [cytoplasm] + PAS_chr3_0822_M8 [Golgi]. PAS_chr3_0822_M8_COPII_common_ERGLA_Ypt1p_Uso1p_bug1p_Bet3p_Bet5p_Trs20p_Trs23p_Trs31p_Trs33p COPII fusion, no gene assigned.
- PAS_chr3_0822_M8_GNG_G4_mature [Golgi] -> PAS_chr3_0822_folding [mitochondrion]. PAS chr3 0822 M8 GNG G4 mature transportFromGolgiToOthercompartment, no gene assigned.
- PAS_chr3_0822_folding [mitochondrion] -> FA141COAabcp_no_1_fwd_complex [cytoplasm]. FA141COAabcp_no_1_fwd_complex_formation, no gene assigned.
- PAS_chr3_0822_folding [mitochondrion] -> FA161COAabcp_no_1_fwd_complex [cytoplasm]. FA161COAabcp_no_1_fwd_complex_formation, no gene assigned.
- PAS_chr3_0822_folding [mitochondrion] -> FA183COAabcp_no_1_fwd_complex [cytoplasm]. FA183COAabcp_no_1_fwd_complex_formation, no gene assigned.
- PAS_chr3_0822_folding [mitochondrion] -> FA240COAabcp_no_1_fwd_complex [cytoplasm]. FA240COAabcp_no_1_fwd_complex_formation, no gene assigned.
- PAS_chr3_0822_folding [mitochondrion] -> FA260COAabcp_no_1_fwd_complex [cytoplasm]. FA260COAabcp_no_1_fwd_complex_formation, no gene assigned.
- PAS_chr3_0822_folding [mitochondrion] -> FA182COAabcp_no_1_fwd_complex [cytoplasm]. FA182COAabcp_no_1_fwd_complex_formation, no gene assigned.
- PAS_chr3_0822_folding [mitochondrion] -> FA140COAabcp_no_1_fwd_complex [cytoplasm]. FA140COAabcp_no_1_fwd_complex_formation, no gene assigned.
- PAS_chr3_0822_folding [mitochondrion] -> FA160COAabcp_no_1_fwd_complex [cytoplasm]. FA160COAabcp_no_1_fwd_complex_formation, no gene assigned.
- PAS_chr3_0822_folding [mitochondrion] -> FA180COAabcp_no_1_fwd_complex [cytoplasm]. FA180COAabcp_no_1_fwd_complex_formation, no gene assigned.
- PAS_chr3_0822_folding [mitochondrion] -> FA181COAabcp_no_1_fwd_complex [cytoplasm]. FA181COAabcp_no_1_fwd_complex_formation, no gene assigned.

Subsystem: Transport